Glutamate metabolism in an organism or community that the file does not name
Subsystem of SRR9206446.asm1 (Gibbons-Lab/2021_microbiome_course_data), a genome-scale metabolic model of an organism or community that the file does not name. It holds 8 reactions and 16 genes.
The model file names no subsystems; reactions are grouped by the subsystem or pathway that their identifiers have in BiGG, VMH, KEGG or MetaCyc, so a group may be only a fragment of its pathway.

- L-Glutamine + H2O -> L-Glutamate + Ammonium in the periplasm. Glutaminase (EC 1.4.1.13, 1.4.7.1, 3.5.1.2, 3.5.1.38, 4.3.3.6, 6.3.4.2, 6.3.5.2, 6.3.5.4, 6.3.5.5), encoded by k141_14_41 or k141_62_6.
- ATP + L-Glutamate + Ammonium -> ADP + L-Glutamine + H+ + Phosphate in the cytosol. Glutamine synthetase (EC 6.3.1.2), encoded by k141_63_447.
- L-Glutamine + H2O -> L-Glutamate + Ammonium in the cytosol. Glutaminase (EC 1.4.1.13, 1.4.7.1, 3.5.1.2, 3.5.1.38, 4.3.3.6, 6.3.4.2, 6.3.5.2, 6.3.5.4, 6.3.5.5), encoded by k141_110_72 or k141_123_27 or k141_126_20 or k141_14_47 or k141_18_56 or k141_51_21 or k141_51_22 or k141_62_6.
- L-Glutamate + H+ -> 4-Aminobutanoate + CO2 in the cytosol. Glutamate Decarboxylase (EC 4.1.1.15), encoded by k141_129_24 or k141_18_55.
- L-Glutamate + H2O + Nicotinamide adenine dinucleotide <-> 2-Oxoglutarate + H+ + Nicotinamide adenine dinucleotide - reduced + Ammonium in the cytosol. Glutamate dehydrogenase  NAD (EC 1.4.1.2, 1.4.1.3, 1.4.1.4), encoded by k141_83_291.
- L-Glutamate + H2O + Nicotinamide adenine dinucleotide phosphate <-> 2-Oxoglutarate + H+ + Nicotinamide adenine dinucleotide phosphate - reduced + Ammonium in the cytosol. Glutamate dehydrogenase (NADP) (EC 1.4.1.13, 1.4.1.3, 1.4.1.4), encoded by k141_83_291 or (k141_123_27 and k141_51_18).
- 2-Oxoglutarate + L-Glutamine + H+ + Nicotinamide adenine dinucleotide - reduced -> 2 L-Glutamate + Nicotinamide adenine dinucleotide in the cytosol. Glutamate synthase  NADH2 (EC 1.4.1.14), encoded by k141_123_27 or k141_36_33 or k141_51_18 or (k141_51_17 and k141_51_18).
- 2-Oxoglutarate + L-Glutamine + H+ + Nicotinamide adenine dinucleotide phosphate - reduced -> 2 L-Glutamate + Nicotinamide adenine dinucleotide phosphate in the cytosol. Glutamate synthase (NADPH) (EC 1.4.1.13), encoded by k141_123_27 or k141_36_33 or k141_51_18 or (k141_123_27 and k141_51_18) or (k141_51_17 and k141_51_18).

Genes: k141_63_447, k141_129_24, k141_18_55, k141_83_291, k141_123_27, k141_51_18, k141_110_72, k141_126_20, k141_14_47, k141_18_56, k141_51_21, k141_51_22, k141_62_6, k141_14_41, k141_36_33, k141_51_17